One subsystem of Model Exported from COBRA Toolbox (emilpaulitz/PCM), a genome-scale metabolic model of Arabidopsis thaliana: 3 reactions and 6 genes.

- UDP-Glucose <=> UDP-alpha-D-galactose in the chloroplast. UDPG epimerase (EC 5.1.3.2), no gene assigned.
- Uridine triphosphate + alpha-D-Galactose 1-phosphate <=> Diphosphate, Pyrophosphate + UDP-alpha-D-galactose + H+, proton in the chloroplast. UTP:alpha-D-galactose-1-phosphate uridylyltransferase (EC 2.7.7.10, 2.7.7.64), encoded by Potri.002G077400 or Potri.005G183200 or Potri.019G034400 or Potri.006G233200. Evidence and GPR from Uniprot or BRENDA
- Adenosine 5-triphosphate + H+, proton + alpha-D-Galactose <=> Adenosine 5-diphosphate + alpha-D-Galactose 1-phosphate in the chloroplast. ATP:alpha-D-galactose 1-phosphotransferase (EC 2.7.1.6), encoded by Potri.008G102800 or Potri.010G148100. Evidence and GPR from Uniprot or BRENDA

Genes: Potri.008G102800, Potri.010G148100, Potri.002G077400, Potri.005G183200, Potri.019G034400, Potri.006G233200

Subsystem: MetaCyc:D-galactose detoxification